One subsystem of ecModel_batch (SysBioChalmers/EnzymeConstrained_humanModels), a genome-scale metabolic model of Homo sapiens: 56 reactions and 24 genes.

1. (No1)
   AMP [cytosol] + phytanoyl-CoA [cytosol] + PPi [cytosol] + 0.00023148 prot_O14975 [extracellular] => ATP [cytosol] + CoA [cytosol] + phytanic acid [cytosol]
   Genes: SLC27A2

2. (reversible) (No1)
   ATP [cytosol] + CoA [cytosol] + phytanic acid [cytosol] + 0.0095785 prot_O14975 [extracellular] => AMP [cytosol] + phytanoyl-CoA [cytosol] + PPi [cytosol]
   Genes: SLC27A2

3. (No1)
   AMP [peroxisome] + phytanoyl-CoA [peroxisome] + PPi [peroxisome] + 0.00023148 prot_O14975 [extracellular] => ATP [peroxisome] + CoA [peroxisome] + phytanic acid [peroxisome]
   Genes: SLC27A2

4. (reversible) (No1)
   ATP [peroxisome] + CoA [peroxisome] + phytanic acid [peroxisome] + 0.0095785 prot_O14975 [extracellular] => AMP [peroxisome] + phytanoyl-CoA [peroxisome] + PPi [peroxisome]
   Genes: SLC27A2

5. (No1)
   AKG [peroxisome] + O2 [peroxisome] + phytanoyl-CoA [peroxisome] + 9.8666 prot_O14832 [extracellular] => 2-hydroxyphytanoyl-CoA [peroxisome] + CO2 [peroxisome] + succinate [peroxisome]
   Genes: PHYH

6. (arm)
   2-hydroxyphytanoyl-CoA => pmet_HMR_3486  (peroxisome)
   Genes: HACL1 or KRTAP11-1

7. (No1)
   pmet_HMR_3486 [peroxisome] + 2.0576e-06 prot_Q9UJ83 [extracellular] => 2(S)-pristanal [peroxisome] + formyl-CoA [peroxisome]
   Genes: HACL1

8. (No1)
   2(S)-pristanal [peroxisome] + H2O [peroxisome] + NAD+ [peroxisome] + 9.8666 prot_O14832 [extracellular] => (2R,6S,10S)-pristanate [peroxisome] + 2 H+ [peroxisome] + NADH [peroxisome]
   Genes: PHYH

9. (arm)
   (2R,6S,10S)-pristanate + ATP + CoA => pmet_HMR_3489  (peroxisome)
   Genes: ACSL4 or ACSBG1 or ACOT2 or ACSL3 or ACSBG2 or SLC27A2 or ACSL1 or ACSL6 or ACOT4 or ACSL5 or MEIKIN

10. (No1)
   0.0095785 prot_O60488 [extracellular] + pmet_HMR_3489 [peroxisome] => (2S)-pristanoyl-CoA [peroxisome] + AMP [peroxisome] + PPi [peroxisome]
   Genes: ACSL4

11. (arm)
   (2S)-pristanoyl-CoA + O2 => pmet_HMR_3498  (peroxisome)
   Genes: ACOX3 or ACOX1

12. (No1)
   12.8601 prot_O15254 [extracellular] + pmet_HMR_3498 [peroxisome] => H2O2 [peroxisome] + trans-2,3-dehydropristanoyl-CoA [peroxisome]
   Genes: ACOX3

13. (No1)
   H2O [peroxisome] + trans-2,3-dehydropristanoyl-CoA [peroxisome] + 1.5288e-07 prot_P40939 [extracellular] + 1.5288e-07 prot_Q08426 [extracellular] + 1.5288e-07 prot_O75521 [extracellular] + 1.5288e-07 prot_P42126 [extracellular] => 3-hydroxypristanoyl-CoA [peroxisome]
   Genes: HADHA and EHHADH and ECI1 and ECI2

14. (No1)
   3-hydroxypristanoyl-CoA [peroxisome] + NAD+ [peroxisome] + 1.5288e-07 prot_Q08426 [extracellular] + 1.5288e-07 prot_P09110 [extracellular] + 1.5288e-07 prot_P51659 [extracellular] => 3-ketopristanoyl-CoA [peroxisome] + H+ [peroxisome] + NADH [peroxisome]
   Genes: ACAA1 and EHHADH and HSD17B4

15. (No1)
   3-ketopristanoyl-CoA [peroxisome] + CoA [peroxisome] + 1.8769e-05 prot_P09110 [extracellular] + 1.8769e-05 prot_Q9ULV0 [extracellular] => 4,8,12-trimethyltridecanoyl-CoA [peroxisome] + propanoyl-CoA [peroxisome]
   Genes: ACAA1 and MYO5B

16. (arm)
   4,8,12-trimethyltridecanoyl-CoA + O2 => pmet_HMR_3506  (peroxisome)
   Genes: ACOX3 or ACOX1

17. (No1)
   12.8601 prot_O15254 [extracellular] + pmet_HMR_3506 [peroxisome] => (4R,8R,12R)-trimethyl-(2E)-tridecenoyl-CoA [peroxisome] + H2O2 [peroxisome]
   Genes: ACOX3

18. (No1)
   (4R,8R,12R)-trimethyl-(2E)-tridecenoyl-CoA [peroxisome] + H2O [peroxisome] + 1.5288e-07 prot_P40939 [extracellular] + 1.5288e-07 prot_Q08426 [extracellular] + 1.5288e-07 prot_O75521 [extracellular] + 1.5288e-07 prot_P42126 [extracellular] => 3(R)-hydroxy-(4R,8R,12R)-trimethyl-tridecanoyl-CoA [peroxisome]
   Genes: HADHA and EHHADH and ECI1 and ECI2

19. (No1)
   3(R)-hydroxy-(4R,8R,12R)-trimethyl-tridecanoyl-CoA [peroxisome] + NAD+ [peroxisome] + 1.5288e-07 prot_Q08426 [extracellular] + 1.5288e-07 prot_P09110 [extracellular] + 1.5288e-07 prot_P51659 [extracellular] => 3-oxo-(4R,8R,12R)-trimethyl-tridecanoyl-CoA [peroxisome] + H+ [peroxisome] + NADH [peroxisome]
   Genes: ACAA1 and EHHADH and HSD17B4

20. (No1)
   3-oxo-(4R,8R,12R)-trimethyl-tridecanoyl-CoA [peroxisome] + CoA [peroxisome] + 1.8769e-05 prot_P09110 [extracellular] + 1.8769e-05 prot_Q9ULV0 [extracellular] => (2R,6R,10R)-trimethyl-hendecanoyl-CoA [peroxisome] + acetyl-CoA [peroxisome]
   Genes: ACAA1 and MYO5B

21. (No1)
   (2R,6R,10R)-trimethyl-hendecanoyl-CoA [peroxisome] + 4.5612e-06 prot_Q9UHK6 [extracellular] => (2S,6R,10R)-trimethyl-hendecanoyl-CoA [peroxisome]
   Genes: AMACR

22. (arm)
   (2S,6R,10R)-trimethyl-hendecanoyl-CoA + O2 => pmet_HMR_3512  (peroxisome)
   Genes: ACOX3 or ACOX1

23. (No1)
   12.8601 prot_O15254 [extracellular] + pmet_HMR_3512 [peroxisome] => (2S,6R,10R)-trimethyl-(2E)-hendecenoyl-CoA [peroxisome] + H2O2 [peroxisome]
   Genes: ACOX3

24. (No1)
   (2S,6R,10R)-trimethyl-(2E)-hendecenoyl-CoA [peroxisome] + H2O [peroxisome] + 1.5288e-07 prot_P40939 [extracellular] + 1.5288e-07 prot_Q08426 [extracellular] + 1.5288e-07 prot_O75521 [extracellular] + 1.5288e-07 prot_P42126 [extracellular] => 3(R)-hydroxy-(2S,6R,10)-trimethyl-hendecanoyl-CoA [peroxisome]
   Genes: HADHA and EHHADH and ECI1 and ECI2

25. (No1)
   3(R)-hydroxy-(2S,6R,10)-trimethyl-hendecanoyl-CoA [peroxisome] + NAD+ [peroxisome] + 1.5288e-07 prot_Q08426 [extracellular] + 1.5288e-07 prot_P09110 [extracellular] + 1.5288e-07 prot_P51659 [extracellular] => 3-oxo-(2S,6R,10R)-trimethyl-hendecanoyl-CoA [peroxisome] + H+ [peroxisome] + NADH [peroxisome]
   Genes: ACAA1 and EHHADH and HSD17B4

26. (No1)
   3-oxo-(2S,6R,10R)-trimethyl-hendecanoyl-CoA [peroxisome] + CoA [peroxisome] + 1.8769e-05 prot_P09110 [extracellular] + 1.8769e-05 prot_Q9ULV0 [extracellular] => 4(R),8-dimethyl-nonanoyl-CoA [peroxisome] + propanoyl-CoA [peroxisome]
   Genes: ACAA1 and MYO5B

27. (No2)
   12.8601 prot_Q15067 [extracellular] + pmet_HMR_3512 [peroxisome] => (2S,6R,10R)-trimethyl-(2E)-hendecenoyl-CoA [peroxisome] + H2O2 [peroxisome]
   Genes: ACOX1

28. (No2)
   12.8601 prot_Q15067 [extracellular] + pmet_HMR_3506 [peroxisome] => (4R,8R,12R)-trimethyl-(2E)-tridecenoyl-CoA [peroxisome] + H2O2 [peroxisome]
   Genes: ACOX1

29. (No2)
   12.8601 prot_Q15067 [extracellular] + pmet_HMR_3498 [peroxisome] => H2O2 [peroxisome] + trans-2,3-dehydropristanoyl-CoA [peroxisome]
   Genes: ACOX1

30. (reversible) (arm)
   (2S)-pristanoyl-CoA + AMP + PPi => pmet_HMR_3489_REV  (peroxisome)
   Genes: ACSL4 or ACSBG1 or ACOT2 or ACSL3 or ACSBG2 or SLC27A2 or ACSL1 or ACSL6 or ACOT4 or ACSL5 or MEIKIN

31. (reversible) (No1)
   0.00023148 prot_O60488 [extracellular] + pmet_HMR_3489_REV [peroxisome] => (2R,6S,10S)-pristanate [peroxisome] + ATP [peroxisome] + CoA [peroxisome]
   Genes: ACSL4

32. (reversible) (No2)
   0.00023148 prot_Q96GR2 [extracellular] + pmet_HMR_3489_REV [peroxisome] => (2R,6S,10S)-pristanate [peroxisome] + ATP [peroxisome] + CoA [peroxisome]
   Genes: ACSBG1

33. (reversible) (No3)
   8.4175e-07 prot_P49753 [extracellular] + pmet_HMR_3489_REV [peroxisome] => (2R,6S,10S)-pristanate [peroxisome] + ATP [peroxisome] + CoA [peroxisome]
   Genes: ACOT2

34. (reversible) (No4)
   0.00023148 prot_O95573 [extracellular] + pmet_HMR_3489_REV [peroxisome] => (2R,6S,10S)-pristanate [peroxisome] + ATP [peroxisome] + CoA [peroxisome]
   Genes: ACSL3

35. (reversible) (No5)
   0.00023148 prot_Q5FVE4 [extracellular] + pmet_HMR_3489_REV [peroxisome] => (2R,6S,10S)-pristanate [peroxisome] + ATP [peroxisome] + CoA [peroxisome]
   Genes: ACSBG2

36. (reversible) (No6)
   0.00023148 prot_O14975 [extracellular] + pmet_HMR_3489_REV [peroxisome] => (2R,6S,10S)-pristanate [peroxisome] + ATP [peroxisome] + CoA [peroxisome]
   Genes: SLC27A2

37. (reversible) (No7)
   0.00023148 prot_P33121 [extracellular] + pmet_HMR_3489_REV [peroxisome] => (2R,6S,10S)-pristanate [peroxisome] + ATP [peroxisome] + CoA [peroxisome]
   Genes: ACSL1

38. (reversible) (No8)
   0.00023148 prot_Q9UKU0 [extracellular] + pmet_HMR_3489_REV [peroxisome] => (2R,6S,10S)-pristanate [peroxisome] + ATP [peroxisome] + CoA [peroxisome]
   Genes: ACSL6

39. (reversible) (No9)
   8.4175e-07 prot_Q8N9L9 [extracellular] + pmet_HMR_3489_REV [peroxisome] => (2R,6S,10S)-pristanate [peroxisome] + ATP [peroxisome] + CoA [peroxisome]
   Genes: ACOT4

40. (reversible) (No10)
   0.00023148 prot_Q9ULC5 [extracellular] + pmet_HMR_3489_REV [peroxisome] => (2R,6S,10S)-pristanate [peroxisome] + ATP [peroxisome] + CoA [peroxisome]
   Genes: ACSL5

41. (reversible) (No11)
   8.4175e-07 prot_A0A087WXM9 [extracellular] + pmet_HMR_3489_REV [peroxisome] => (2R,6S,10S)-pristanate [peroxisome] + ATP [peroxisome] + CoA [peroxisome]
   Genes: MEIKIN

42. (reversible) (No1)
   (2S)-pristanoyl-CoA [peroxisome] + 4.5612e-06 prot_Q9UHK6 [extracellular] => (2R)-pristanoyl-CoA [peroxisome]
   Genes: AMACR

43. (No1)
   (2R)-pristanoyl-CoA [peroxisome] + 4.5612e-06 prot_Q9UHK6 [extracellular] => (2S)-pristanoyl-CoA [peroxisome]
   Genes: AMACR

44. (No1)
   (2R)-pristanoyl-CoA [peroxisome] + AMP [peroxisome] + PPi [peroxisome] + 0.00023148 prot_O14975 [extracellular] => ATP [peroxisome] + CoA [peroxisome] + pristanic acid [peroxisome]
   Genes: SLC27A2

45. (reversible) (No1)
   ATP [peroxisome] + CoA [peroxisome] + pristanic acid [peroxisome] + 0.0095785 prot_O14975 [extracellular] => (2R)-pristanoyl-CoA [peroxisome] + AMP [peroxisome] + PPi [peroxisome]
   Genes: SLC27A2

46. (No2)
   0.0095785 prot_Q96GR2 [extracellular] + pmet_HMR_3489 [peroxisome] => (2S)-pristanoyl-CoA [peroxisome] + AMP [peroxisome] + PPi [peroxisome]
   Genes: ACSBG1

47. (No3)
   8.4175e-07 prot_P49753 [extracellular] + pmet_HMR_3489 [peroxisome] => (2S)-pristanoyl-CoA [peroxisome] + AMP [peroxisome] + PPi [peroxisome]
   Genes: ACOT2

48. (No4)
   0.0095785 prot_O95573 [extracellular] + pmet_HMR_3489 [peroxisome] => (2S)-pristanoyl-CoA [peroxisome] + AMP [peroxisome] + PPi [peroxisome]
   Genes: ACSL3

49. (No5)
   0.0095785 prot_Q5FVE4 [extracellular] + pmet_HMR_3489 [peroxisome] => (2S)-pristanoyl-CoA [peroxisome] + AMP [peroxisome] + PPi [peroxisome]
   Genes: ACSBG2

50. (No6)
   0.0095785 prot_O14975 [extracellular] + pmet_HMR_3489 [peroxisome] => (2S)-pristanoyl-CoA [peroxisome] + AMP [peroxisome] + PPi [peroxisome]
   Genes: SLC27A2

51. (No7)
   0.0095785 prot_P33121 [extracellular] + pmet_HMR_3489 [peroxisome] => (2S)-pristanoyl-CoA [peroxisome] + AMP [peroxisome] + PPi [peroxisome]
   Genes: ACSL1

52. (No8)
   0.0095785 prot_Q9UKU0 [extracellular] + pmet_HMR_3489 [peroxisome] => (2S)-pristanoyl-CoA [peroxisome] + AMP [peroxisome] + PPi [peroxisome]
   Genes: ACSL6

53. (No9)
   8.4175e-07 prot_Q8N9L9 [extracellular] + pmet_HMR_3489 [peroxisome] => (2S)-pristanoyl-CoA [peroxisome] + AMP [peroxisome] + PPi [peroxisome]
   Genes: ACOT4

54. (No10)
   0.0095785 prot_Q9ULC5 [extracellular] + pmet_HMR_3489 [peroxisome] => (2S)-pristanoyl-CoA [peroxisome] + AMP [peroxisome] + PPi [peroxisome]
   Genes: ACSL5

55. (No11)
   0.0095785 prot_A0A087WXM9 [extracellular] + pmet_HMR_3489 [peroxisome] => (2S)-pristanoyl-CoA [peroxisome] + AMP [peroxisome] + PPi [peroxisome]
   Genes: MEIKIN

56. (No2)
   pmet_HMR_3486 [peroxisome] + 2.0576e-06 prot_Q8IUC1 [extracellular] => 2(S)-pristanal [peroxisome] + formyl-CoA [peroxisome]
   Genes: KRTAP11-1

Genes: SLC27A2, PHYH, HACL1, KRTAP11-1, ACSL4, ACSBG1, ACOT2, ACSL3, ACSBG2, ACSL1, ACSL6, ACOT4, ACSL5, MEIKIN, AMACR, ACOX3, ACOX1, HADHA, EHHADH, ECI1, ECI2, ACAA1, HSD17B4, MYO5B

Subsystem: Beta oxidation of phytanic acid (peroxisomal)